Zeatin biosynthesis in Bifidobacterium animalis subsp. lactis Bi-07
Subsystem of Path2Models BMID000000142303, a genome-scale metabolic model of Bifidobacterium animalis subsp. lactis Bi-07. It holds 1 reaction and 1 gene.
The model assigns no subsystems; reactions are grouped by the KEGG pathway of their KEGG reaction, so a group may be only a fragment of its pathway. Arrows are two-way because the pipeline did not curate directions.

- Dimethylallyl diphosphate + polynucleotide <=> diphosphate(3-) + tRNA containing 6-isopentenyladenosine in the intracellular. delta2-isopentenyl-diphosphate:tRNA isopentenyltransferase (EC 2.5.1.75, 2.5.1.8), encoded by W91_1145.